Cyanoamino acid metabolism in Sinorhizobium meliloti Rm41
Subsystem of Path2Models BMID000000142672, a genome-scale metabolic model of Sinorhizobium meliloti Rm41. It holds 10 reactions and 9 genes.
The model assigns no subsystems; reactions are grouped by the KEGG pathway of their KEGG reaction, so a group may be only a fragment of its pathway. Arrows are two-way because the pipeline did not curate directions.

1. 5,10-Methylenetetrahydrofolate:glycine hydroxymethyltransferase, EC 2.1.2.1
   (6R)-5,10-methylenetetrahydrofolate + H2O + glycine ⇌ L-serine + (6S)-5,6,7,8-tetrahydrofolate  (intracellular)
   Genes: BN406_00943 or BN406_01281 or BN406_03233 or BN406_03238

2. (5-Glutamyl)-peptide:amino-acid 5-glutamyltransferase, EC 2.3.2.2
   H2O + gamma-Glutamyl-beta-cyanoalanine ⇌ H(+) + 3-cyano-L-alaninate + L-glutamate  (intracellular)
   Genes: BN406_03773 or BN406_05209

3. gamma-Glutamyl-beta-aminopropiononitrile amidohydrolase, EC 2.3.2.2
   H2O + gamma-glutamyl-beta-aminopropiononitrile ⇌ β-aminopropionitrile + L-glutamate  (intracellular)
   Genes: BN406_03773 or BN406_05209

4. RXN-5341.c, EC 3.2.1.21
   H2O + linamarin ⇌ beta-D-glucose + 2-hydroxy-2-methylpropanenitrile  (intracellular)
   Genes: BN406_02747

5. RXN-9674.c, EC 3.2.1.21
   beta-D-glucose + (2R)-2-hydroxy-2-methylbutanenitrile ⇌ lotaustralin + H2O  (intracellular)
   Genes: BN406_02747

6. RXN-9588.c, EC 3.2.1.-, 3.2.1.21
   H2O + dhurrin ⇌ beta-D-glucose + (S)-4-hydroxymandelonitrile  (intracellular)
   Genes: BN406_02747

7. amygdalin beta-glucosidase, EC 3.2.1.117, 3.2.1.21
   H2O + (R)-amygdalin ⇌ (R)-prunasin + D-glucopyranose  (intracellular)
   Genes: BN406_02747

8. (R)-Prunasin beta-D-glucohydrolase, EC 3.2.1.118, 3.2.1.21
   H2O + (R)-prunasin ⇌ mandelonitrile + D-glucopyranose  (intracellular)
   Genes: BN406_02747

9. L-aspartate:ammonia ligase (AMP-forming), EC 6.3.1.1, 6.3.5.4
   H(+) + diphosphate(3-) + AMP + L-asparagine zwitterion ⇌ NH4(+) + ATP + L-aspartate(1-)  (intracellular)
   Genes: BN406_05340 or BN406_06204

10. L-Asparagine amidohydrolase, EC 3.5.1.1, 3.5.1.38, 3.5.5.4
   NH4(+) + L-aspartate(1-) ⇌ L-asparagine zwitterion + H2O  (intracellular)
   Genes: BN406_05340 or BN406_06204